One subsystem of Model Exported from COBRA Toolbox (hongzhonglu/yeast_GEM_multi_omics_analysis), a genome-scale metabolic model of Saccharomyces cerevisiae S288C: 16 reactions and 10 genes.

reaction | equation | compartment | EC | gene rule | PMID
adenosylmethionine decarboxylase | H+ + S-adenosyl-L-methionine -> CO2 + S-adenosylmethioninamine | cytoplasm | - | SPE2 | -
spermidine synthase | putrescine + S-adenosylmethioninamine -> 5'-S-methyl-5'-thioadenosine + H+ + spermidine | cytoplasm | - | SPE3 | -
spermine synthase | S-adenosylmethioninamine + spermidine -> 5'-S-methyl-5'-thioadenosine + H+ + spermine | cytoplasm | - | SPE4 | -
poylamine oxidase | H2O + oxygen + spermine -> 3-aminopropanal + hydrogen peroxide + spermidine | cytoplasm | - | FMS1 | -
spermidine acetyltransferase | acetyl-CoA + spermidine -> CoA + H+ + N(1)-acetylspermidine | cytoplasm | - | - | -
Aminobutyraldehyde dehydrogenase | 4-aminobutanal + H2O + NAD -> gamma-aminobutyrate + 2 H+ + NADH | cytoplasm | - | ALD4 | -
L-erythro-4-hydroxyglutamate:2-oxoglutarate aminotransferase | 2-oxoglutarate + erythro-4-hydroxy-L-glutamic acid -> 4-hydroxy-2-oxoglutarate + L-glutamate | cytoplasm | - | AAT2 | -
glutamate 5-kinase | ATP + L-glutamate -> ADP + L-gamma-glutamyl phosphate | cytoplasm | - | PRO1 | -
glutamate-5-semialdehyde dehydrogenase | H+ + L-gamma-glutamyl phosphate + NADPH -> L-glutamic 5-semialdehyde + NADP(+) + phosphate | cytoplasm | - | PRO2 | -
L-glutamate 5-semialdehyde dehydratase | L-glutamic 5-semialdehyde <-> 1-pyrroline-5-carboxylate + H+ + H2O | cytoplasm | - | - | -
pyrroline-5-carboxylate reductase | 1-pyrroline-5-carboxylate + 2 H+ + NADPH -> L-proline + NADP(+) | cytoplasm | - | PRO3 | -
L-erythro-4-hydroxyglutamate:2-oxoglutarate aminotransferase | 2-oxoglutarate + erythro-4-hydroxy-L-glutamic acid -> 4-hydroxy-2-oxoglutarate + L-glutamate | cytoplasm | - | AAT2 | -
ornithine transaminase | 2-oxoglutarate + ornithine -> L-glutamate + L-glutamic 5-semialdehyde | cytoplasm | - | CAR2 | -
L-1-pyrroline-3-hydroxy-5-carboxylate spontaneous conversion to L-4-hydroxyglutamate semialdehyde | 1-pyrroline-3-hydroxy-5-carboxylic acid + H+ + H2O -> L-4-hydroxyglutamic semialdehyde | cytoplasm | - | - | -
R07420 | N-phosphocreatine -> phosphate + creatinine | cytoplasm | - | - | -
ATP:L-arginine Nomega-phosphotransferase | ADP + H+ + N(omega)-phospho-L-arginine <-> ATP + L-arginine | cytoplasm | - | - | -

Subsystem: Arginine and proline metabolism